One subsystem of AGORA2 Helicobacter pylori Hp A 8, a genome-scale metabolic model of Helicobacter pylori Hp A 8, version 2.01: 20 reactions and 17 genes.
Reactions are grouped by the subsystem they have in other AGORA2 strains.

reaction | equation | compartment | EC | gene rule | PMID
arabinose isomerase | D-Arabinose ⇌ D-ribulose | cytoplasm | 5.3.1.3 | - | -
D-ribulokinase (reversible) | ATP + D-ribulose ⇌ ADP + proton + D-ribulose 5-phosphate(2-) | cytoplasm | 2.7.1.16, 2.7.1.47 | WP_000733559.1 or DV54_RS08560 | -
Ribulose 5-Phosphate 3-Epimerase | D-ribulose 5-phosphate(2-) ⇌ D-xylulose 5-phosphate(2-) | cytoplasm | 5.1.3.1 | WP_000861503.1 or DV54_RS09660 | -
D-xylulose-5-phosphate:thiamin diphosphate glycolaldehydetransferase | proton + Thiamine diphosphate + D-xylulose 5-phosphate(2-) ⇌ alpha,beta-Dihydroxyethyl-ThDP + Glyceraldehyde 3-phosphate | cytoplasm | - | WP_001884726.1 | -
Transaldolase | Glyceraldehyde 3-phosphate + Sedoheptulose 7-phosphate ⇌ D-Erythrose 4-phosphate + D-Fructose 6-phosphate | cytoplasm | 2.2.1.2 | 992053.3.1475_41.peg | -
Sedoheptulose 1,7-bisphosphate D-glyceraldehyde-3-phosphate-lyase | Sedoheptulose 1,7-bisphosphate ⇌ Dihydroxyacetone phosphate + D-Erythrose 4-phosphate | cytoplasm | 4.1.2.13 | DV54_RS08230 | -
Transketolase | D-Erythrose 4-phosphate + D-xylulose 5-phosphate(2-) ⇌ D-Fructose 6-phosphate + Glyceraldehyde 3-phosphate | cytoplasm | 2.2.1.1 | 992053.3.260_42.peg | -
Transketolase | alpha-D-Ribose 5-phosphate + D-xylulose 5-phosphate(2-) ⇌ Glyceraldehyde 3-phosphate + Sedoheptulose 7-phosphate | cytoplasm | 2.2.1.1 | 992053.3.260_42.peg | -
Ribose-5-Phosphate Isomerase | alpha-D-Ribose 5-phosphate ⇌ D-ribulose 5-phosphate(2-) | cytoplasm | 5.3.1.6 | 992053.3.458_40.peg | -
beta-D-Glucose-6-phosphateNADP+ 1-oxoreductase | beta-D-glucose 6-phosphate + Nicotinamide adenine dinucleotide phosphate ⇌ 6-phospho-D-glucono-1,5-lactone + proton + Nicotinamide adenine dinucleotide phosphate - reduced | cytoplasm | 1.1.1.49 | 992053.3.5_46.peg | -
Glucose 6-Phosphate Dehydrogenase | D-Glucose 6-phosphate + Nicotinamide adenine dinucleotide phosphate ⇌ 6-phospho-D-glucono-1,5-lactone + proton + Nicotinamide adenine dinucleotide phosphate - reduced | cytoplasm | 1.1.1.363, 1.1.1.49 | 992053.3.5_46.peg | -
6-Phosphogluconolactonase | 6-phospho-D-glucono-1,5-lactone + Water → 6-Phospho-D-gluconate + proton | cytoplasm | 3.1.1.31 | 992053.3.4_31.peg | -
6-phosphogluconate dehydratase | 6-Phospho-D-gluconate → 2-Dehydro-3-deoxy-D-gluconate 6-phosphate + Water | cytoplasm | 4.2.1.12 | 992053.3.6_2.peg | -
2-dehydro-3-deoxy-phosphogluconate aldolase | 2-Dehydro-3-deoxy-D-gluconate 6-phosphate → Glyceraldehyde 3-phosphate + Pyruvate | cytoplasm | 4.1.2.14 | - | -
Glucose dehydrogenase (ubiquinone-8 as acceptor), periplasmatic | D-glucose [periplasm] + Water [periplasm] + Ubiquinone-8 [cytoplasm] → D-gluconate [periplasm] + proton [periplasm] + Ubiquinol-8 [cytoplasm] | several | - | - | -
gluconokinase | ATP + D-gluconate → 6-Phospho-D-gluconate + ADP + proton | cytoplasm | 2.7.1.12 | - | -
ATP:Sedoheptulose 1-Phosphotransferase | Sedoheptulose + ATP ⇌ Sedoheptulose 1-phosphate + ADP + proton | cytoplasm | 2.7.1.3 | WP_025444838.1 | -
Phosphopentomutase | alpha-D-Ribose 1-phosphate ⇌ alpha-D-Ribose 5-phosphate | cytoplasm | 5.4.2.-, 5.4.2.2, 5.4.2.7 | DV54_RS07145 or WP_001172203.1 | -
Phosphoribosylpyrophosphate Synthetase | ATP + alpha-D-Ribose 5-phosphate ⇌ AMP + proton + 5-Phospho-alpha-D-ribose 1-diphosphate | cytoplasm | 2.7.6.1 | WP_001884896.1 or DV54_RS05420 | -
2-Deoxy-D-Ribose 1-Phosphate 1, 5-Phosphomutase Ec:5.4.2.7 | 2-Deoxy-D-ribose 1-phosphate ⇌ 2-deoxy-D-ribose 5-phosphate(2-) | cytoplasm | 5.4.2.7 | DV54_RS07145 or WP_001172203.1 | -

Subsystem: Pentose phosphate pathway